One subsystem of Path2Models BMID000000141498, a genome-scale metabolic model of Stenotrophomonas maltophilia JV3: 10 reactions and 10 genes.
The model assigns no subsystems; reactions are grouped by the KEGG pathway of their KEGG reaction, so a group may be only a fragment of its pathway. Arrows are two-way because the pipeline did not curate directions.

- 2 H(+) + succinate(2-) + NADPH <=> 4-oxobutanoate + H2O + NADP(+) in the intracellular. Succinate-semialdehyde:NADP+ oxidoreductase (EC 1.2.1.16, 1.2.1.79), encoded by BurJV3_1336. KEGG R00714.
- 2 H(+) + NADH(2-) + succinate(2-) <=> 4-oxobutanoate + H2O + NAD(+) in the intracellular. Succinate-semialdehyde:NAD+ oxidoreductase (EC 1.2.1.16, 1.2.1.24), encoded by BurJV3_1336. KEGG R00713.
- 3,4-dihydroxyphenylethyleneglycol + NAD(+) <=> H(+) + NADH(2-) + 3,4-dihydroxymandelaldehyde in the intracellular. 3,4-dihydroxyphenylethyleneglycol:NAD+ oxidoreductase (EC 1.1.1.1), encoded by BurJV3_0027 or BurJV3_3425. KEGG R04880.
- 4-maleylacetoacetate <=> 4-fumarylacetoacetate(2-) in the intracellular. 4-Maleylacetoacetate cis-trans-isomerase (EC 5.2.1.2), encoded by BurJV3_0500. KEGG R03181.
- H2O + 4-fumarylacetoacetate(2-) <=> H(+) + acetoacetate + fumarate(2-) in the intracellular. 4-fumarylacetoacetate fumarylhydrolase (EC 3.7.1.2), encoded by BurJV3_0499. KEGG R01364.
- H(+) + 4-maleylacetoacetate <=> homogentisate + dioxygen in the intracellular. Homogentisate:oxygen 1,2-oxidoreductase (decyclizing) (EC 1.13.11.5), encoded by BurJV3_3771. KEGG R02519.
- CO(2) + homogentisate <=> 3-(4-hydroxyphenyl)pyruvate + dioxygen in the intracellular. 4-Hydroxyphenylpyruvate:oxygen oxidoreductase (hydroxylating,decarboxylating) (EC 1.13.11.27), encoded by BurJV3_3772. KEGG R02521.
- 2-oxoglutarate + L-tyrosine zwitterion <=> 3-(4-hydroxyphenyl)pyruvate + L-glutamate in the intracellular. L-tyrosine:2-oxoglutarate aminotransferase (EC 2.6.1.1, 2.6.1.5, 2.6.1.57, 2.6.1.9), encoded by BurJV3_1816 or BurJV3_2596 or BurJV3_0020. KEGG R00734.
- H(+) + H2O + dioxygen + L-tyrosine zwitterion <=> H(+) + NH4(+) + 3-(4-hydroxyphenyl)pyruvate + hydrogen peroxide in the intracellular. L-Tyrosine:oxygen oxidoreductase (deaminating) (EC 1.4.3.2), encoded by BurJV3_0020 or BurJV3_1816 or BurJV3_2596. KEGG R00729.
- pyruvate + L-tyrosine zwitterion <=> 3-(4-hydroxyphenyl)pyruvate + L-alanine zwitterion in the intracellular. L-tyrosine:pyruvate aminotransferase (EC 2.6.1.58), encoded by BurJV3_0020 or BurJV3_1816 or BurJV3_2596. KEGG R09254.

Subsystem: Tyrosine metabolism